One subsystem of Staphylococcus_aureus_subsp._aureus_NCTC_8325_SEED_model (yw595/SEED), a genome-scale metabolic model of Staphylococcus aureus subsp. aureus NCTC 8325: 8 reactions and 9 genes.

1. Chorismate hydroxymutase, EC 5.4.4.2
   Chorismate <=> Isochorismate  (cytosol)
   Genes: peg.944

2. 2-succinyl-5-enolpyruvyl-6-hydroxy-3-cyclohexene-1-carboxylate, EC 2.2.1.9
   2-Oxoglutarate + H+ + Isochorismate => CO2 + 2-Succinyl-5-enolpyruvyl-6-hydroxy-3-cyclohexene-1-carboxylate  (cytosol)
   Genes: peg.945

3. 2-succinyl-6-hydroxy-2,4-cyclohexadiene-1-carboxylate synthase, EC 4.2.99.20
   2-Succinyl-5-enolpyruvyl-6-hydroxy-3-cyclohexene-1-carboxylate => Pyruvate + SHCHC  (cytosol)
   Genes: peg.946

4. O-succinylbenzoate-CoA synthase, EC 4.2.1.-
   SHCHC => H2O + Succinylbenzoate  (cytosol)
   Genes: peg.1808

5. O-Succinylbenzoate:CoA ligase (AMP-forming), EC 6.2.1.26
   ATP + CoA + H+ + Succinylbenzoate => PPi + AMP + Succinylbenzoyl-CoA  (cytosol)
   Genes: peg.1809

6. rxn05024, EC 4.1.3.36
   H+ + Succinylbenzoyl-CoA => H2O + 1,4-Dihydroxy-2-naphthoyl-CoA  (cytosol)
   Genes: peg.947

7. rxn04673, EC 2.5.1.-
   1-4-Dihydroxy-2-naphthoate + Phytyl diphosphate => CO2 + PPi + H+ + Demethylphylloquinone  (cytosol)
   Genes: peg.942

8. rxn04674, EC 2.1.1.-
   S-Adenosyl-L-methionine + Demethylphylloquinone => S-Adenosyl-homocysteine + H+ + Vitamin K1  (cytosol)
   Genes: (peg.1397) or (peg.246)

Genes: peg.944, peg.1397, peg.246, peg.1808, peg.945, peg.946, peg.947, peg.942, peg.1809

Subsystem: Menaquinone and Phylloquinone Biosynthesis